One subsystem of Fischerella-sp-NIES-3754 (paromita98/RECONSTRUCTION-OF-GENOME-SCALE-METABOLIC-MODEL), a genome-scale metabolic model of an organism or community that the file does not name: 25 reactions and 5 genes.

- NAD + L-Malate <-> H+ + NADH + Oxaloacetate in the cytosol. (S)-malate:NAD+ oxidoreductase (EC 1.1.1.37), encoded by NZ_AP017305_1_1055208_1056068. KEGG R00342; MetaNetX MNXR101439.
- L-Malate <-> H2O + Fumarate in the cytosol. (S)-malate hydro-lyase (fumarate-forming) (EC 4.2.1.2), encoded by NZ_AP017305_1_2090462_2089098. KEGG R01082; MetaNetX MNXR99705.
- Fumarate + Menaquinol 8 -> Succinate + Menaquinone 8 in the cytosol. fumarate reductase (EC 1.3.5.1), no gene assigned.
- ATP + CoA + Succinate <-> Phosphate + ADP + Succinyl-CoA in the cytosol. Succinate:CoA ligase (ADP-forming) (EC 6.2.1.5), no gene assigned. KEGG R00405; MetaNetX MNXR104635.
- Succinate + Ubiquinone-8 -> Fumarate + Ubiquinol-8 in the cytosol. fumarate reductase complex (i.e. FRD, involved in anaerobic respiration, repressed in aerobic respiration) (EC 1.3.5.1), encoded by NZ_AP017305_1_199129_200775.
- Fumarate + 2-Demethylmenaquinol 8 -> Succinate + 2-Demethylmenaquinone 8 in the cytosol. fumarate reductase (EC 1.3.5.1), no gene assigned.
- Succinate + Ubiquinone-6 -> Fumarate + Ubiquinol-6 in the cytosol. Succinic dehydrogenase (EC 1.3.5.1), encoded by NZ_AP017305_1_199129_200775.
- Fumarate [cytosol] + mql7 [extracellular space] <-> Succinate [cytosol] + Menaquinone 7 [extracellular space]. succinate dehydrogenase (menaquinol 7:0 proton) (EC 1.3.5.1), no gene assigned.
- Fumarate [cytosol] + methymenaquinol 7 [extracellular space] -> Succinate [cytosol] + methylmenaquinone 7 [extracellular space]. succinate dehydrogenase (methylmenaquinol 7: 0proton) (EC 1.3.5.1), no gene assigned.
- Citrate <-> Isocitrate in the cytosol. citrate hydroxymutase (EC 4.2.1.3, 4.2.1.4), encoded by NZ_AP017305_1_3653534_3656254. KEGG R01324; MetaNetX MNXR95384.
- NADP + Isocitrate -> CO2 + 2-Oxoglutarate + NADPH in the cytosol. Isocitrate:NADP+ oxidoreductase (decarboxylating) (EC 1.1.1.42), encoded by NZ_AP017305_1_4378987_4380390. KEGG R00267; MetaNetX MNXR100781.
- NADP + Isocitrate <-> H+ + NADPH + Oxalosuccinate in the cytosol. Isocitrate:NADP+ oxidoreductase (decarboxylating) (EC 1.1.1.42), encoded by NZ_AP017305_1_4378987_4380390. KEGG R01899; MetaNetX MNXR105340.
- H+ + Oxalosuccinate -> CO2 + 2-Oxoglutarate in the cytosol. oxalosuccinate carboxy-lyase (2-oxoglutarate-forming) (EC 1.1.1.42), encoded by NZ_AP017305_1_4378987_4380390. KEGG R00268; MetaNetX MNXR105305.
- NADP + D-threo-Isocitric acid <-> H+ + NADPH + Oxalosuccinate in the cytosol. Isocitrate:NADP+ oxidoreductase (EC 1.1.1.42), encoded by NZ_AP017305_1_4378987_4380390.
- NADP + D-erythro-Isocitric acid <-> H+ + NADPH + Oxalosuccinate in the cytosol. Isocitrate:NADP+ oxidoreductase (EC 1.1.1.42), encoded by NZ_AP017305_1_4378987_4380390.
- Isocitrate <-> H2O + cis-Aconitate in the cytosol. isocitrate hydro-lyase (cis-aconitate-forming) (EC 4.2.1.3, 4.2.1.4), encoded by NZ_AP017305_1_3653534_3656254. KEGG R01900; MetaNetX MNXR95387.
- Citrate <-> H2O + cis-Aconitate in the cytosol. citrate hydro-lyase (cis-aconitate-forming) (EC 4.2.1.3, 4.2.1.4), encoded by NZ_AP017305_1_3653534_3656254. KEGG R01325; MetaNetX MNXR95386.
- D-threo-Isocitric acid <-> H2O + cis-Aconitate in the cytosol. isocitrate hydro-lyase (cis-aconitate-forming) (EC 4.2.1.3, 4.2.1.4), encoded by NZ_AP017305_1_3653534_3656254.
- D-erythro-Isocitric acid <-> H2O + cis-Aconitate in the cytosol. isocitrate hydro-lyase (cis-aconitate-forming) (EC 4.2.1.3, 4.2.1.4), encoded by NZ_AP017305_1_3653534_3656254.
- H+ + ATP + CoA + Itaconate <-> Phosphate + ADP + Itaconyl-CoA in the cytosol. Itaconate:CoA ligase (ADP-forming) (EC 6.2.1.5), no gene assigned. KEGG R02404; MetaNetX MNXR100884.
- H+ + CO2 + Acetyl-CoA + 2 Reducedferredoxin <-> Pyruvate + CoA + 2 Oxidizedferredoxin in the cytosol. pyruvate ferredoxin oxidoreductase (EC 1.2.7.1), no gene assigned.
- Citrate <-> D-threo-Isocitric acid in the cytosol. citrate hydroxymutase (EC 4.2.1.3, 4.2.1.4), encoded by NZ_AP017305_1_3653534_3656254.
- NADP + D-threo-Isocitric acid -> CO2 + 2-Oxoglutarate + NADPH in the cytosol. Isocitrate:NADP+ oxidoreductase (decarboxylating) (EC 1.1.1.42), encoded by NZ_AP017305_1_4378987_4380390.
- Citrate <-> D-erythro-Isocitric acid in the cytosol. citrate hydroxymutase (EC 4.2.1.3, 4.2.1.4), encoded by NZ_AP017305_1_3653534_3656254.
- NADP + D-erythro-Isocitric acid -> CO2 + 2-Oxoglutarate + NADPH in the cytosol. Isocitrate:NADP+ oxidoreductase (decarboxylating) (EC 1.1.1.42), encoded by NZ_AP017305_1_4378987_4380390.

Subsystem: reductive TCA cycle I